Cardiolipin Biosynthesis CL(i-14:0/17:0/19:0/a-21:0) (SMP0317493)

Organism: Mus musculus
Category: Metabolite Pathway / Metabolic

Reactions among these elements:
1. Dihydroxyacetone phosphate + NADH => Glycerol 3-phosphate + NAD; catalysed by Glycerol-3-phosphate dehydrogenase [NAD(+)], cytoplasmic (Gpd1)
2. Isotetradecanoyl-CoA + Glycerol 3-phosphate => Coenzyme A + LysoPA(i-14:0/0:0); catalysed by Glycerol-3-phosphate acyltransferase

Proteins:
Glycerol-3-phosphate dehydrogenase [NAD(+)], cytoplasmic (Gpd1, P13707); Glycerol-3-phosphate dehydrogenase [NAD(+)], cytoplasmic (Gpd1, Q5DTS5); 1-Acyl-sn-glycerol-3-phosphate acyltransferase epsilon (Agpat5, Q9D1E8); 1-acyl-sn-glycerol-3-phosphate acyltransferase epsilon (Agpat5, Q8CGN6); Phosphatidate cytidylyltransferase 2 (Cds2, Q99L43); Phosphatidate cytidylyltransferase 2 (Cds2, Q6NSU1); CDP-diacylglycerol--glycerol-3-phosphate 3-phosphatidyltransferase, mitochondrial (Pgs1, Q8BHF7); CDP-diacylglycerol--glycerol-3-phosphate 3-phosphatidyltransferase, mitochondrial (Pgs1, Q8R4R7); Phosphatidylglycerophosphatase and protein-tyrosine phosphatase 1 (Ptpmt1, Q66GT5); Phosphatidylglycerophosphatase and protein-tyrosine phosphatase 1 (Ptpmt1, Q9D622); Glycerol-3-phosphate acyltransferase; Cardiolipin synthase

Genes in the diagram:
Gpam, Crls1

Metabolites:
Coenzyme A; Cytidine monophosphate; Cytidine triphosphate; Dihydroxyacetone phosphate; Glycerol 3-phosphate; Heptadecanoyl-CoA; Hydrogen Ion; Isotetradecanoyl-CoA; LysoPA(i-14:0/0:0); NAD; NADH; PG(16:0/16:0); Phosphate; Pyrophosphate; Water

Summary:
Cardiolipin (CL) is an important component of the inner mitochondrial membrane where it constitutes about 20% of the total lipid composition. It is essential for the optimal function of numerous enzymes that are involved in mitochondrial energy metabolism (Wikipedia). Cardiolipin biosynthesis occurs mainly in the mitochondria, but there also exists an alternative synthesis route for CDP-diacylglycerol that takes place in the endoplasmic reticulum. This second route may supplement this pathway. All membrane-localized enzymes are coloured dark green in the image. First, dihydroxyacetone phosphate (or glycerone phosphate) from glycolysis is used by the cytosolic enzyme glycerol-3-phosphate dehydrogenase [NAD(+)] to synthesize sn-glycerol 3-phosphate. Second, the mitochondrial outer membrane enzyme glycerol-3-phosphate acyltransferase esterifies an acyl-group to the sn-1 position of sn-glycerol 3-phosphate to form 1-acyl-sn-glycerol 3-phosphate (lysophosphatidic acid or LPA). Third, the enzyme 1-acyl-sn-glycerol-3-phosphate acyltransferase converts LPA into phosphatidic acid (PA or 1,2-diacyl-sn-glycerol 3-phosphate) by esterifying an acyl-group to the sn-2 position of the glycerol backbone. PA is then transferred to the inner mitochondrial membrane to continue cardiolipin synthesis. Fourth, magnesium-dependent phosphatidate cytidylyltransferase catalyzes the conversion of PA into CDP-diacylglycerol. Fifth, CDP-diacylglycerol--glycerol-3-phosphate 3-phosphatidyltransferase synthesizes phosphatidylglycerophosphate (PGP). Sixth, phosphatidylglycerophosphatase and protein-tyrosine phosphatase dephosphorylates PGP to form phosphatidylglycerol (PG). Last, cardiolipin synthase catalyzes the synthesis of cardiolipin by transferring a phosphatidyl group from a second CDP-diacylglycerol to PG. It requires a divalent metal cation cofactor.

References:
PMID 3027100, PMID 3755721, PMID 3015943, PMID 1721057, PMID 16682971, PMID 16141072